Path2Models BMID000000142112: Aminoacyl-tRNA biosynthesis
Organism: Geitlerinema sp. PCC 7407
23 reactions and 25 genes.
The model assigns no subsystems; reactions are grouped by the KEGG pathway of their KEGG reaction, so a group may be only a fragment of its pathway. Arrows are two-way because the pipeline did not curate directions.

1. 10-Formyltetrahydrofolate:L-methionyl-tRNA N-formyltransferase, EC 2.1.2.9
   (6S)-5,6,7,8-tetrahydrofolate + N-formylmethionyl-tRNA(fMet) <-> 10-formyltetrahydrofolate(2-) + Met-tRNA(Met)  (intracellular)
   Genes: GEI7407_2487

2. L-Methionine:tRNAMet ligase (AMP-forming), EC 6.1.1.10
   H(+) + diphosphate(3-) + AMP + Met-tRNA(Met) <-> ATP + L-methionine zwitterion + tRNA(Met)  (intracellular)
   Genes: GEI7407_0706

3. L-Cysteine:tRNA(Cys) ligase (AMP-forming), EC 6.1.1.16
   H(+) + ATP + L-cysteine zwitterion + tRNA(Cys) <-> diphosphate(3-) + AMP + L-cysteinyl-tRNA(Cys)  (intracellular)
   Genes: GEI7407_1544

4. L-glutamate:tRNA(Glu) ligase (AMP-forming), EC 6.1.1.17, 6.1.1.24
   ATP + L-glutamate + tRNA(Glu) <-> diphosphate(3-) + AMP + L-glutamyl-tRNA(Glu)  (intracellular)
   Genes: GEI7407_0842

5. Glu-tRNA(Gln):L-glutamine amido-ligase(ADP-forming), EC 6.3.5.7
   H2O + ATP + L-glutamine zwitterion + L-glutamyl-tRNA(Glu) <-> 2 H(+) + ADP + L-glutamate + Gln-tRNA(Gln) + phosphate  (intracellular)
   Genes: GEI7407_1292 or GEI7407_3639 or GEI7407_3797

6. Asp-tRNA(Asn):L-glutamine amido-ligase (ADP-forming), EC 6.3.5.6
   H2O + ATP + L-glutamine zwitterion + L-aspartyl-tRNA(Asn) <-> 2 H(+) + ADP + L-glutamate + Asn-tRNA(Asn) + phosphate  (intracellular)
   Genes: GEI7407_1292 or GEI7407_3639 or GEI7407_3797

7. L-Asparagine:tRNA(Asn) ligase (AMP-forming), EC 6.1.1.22
   H(+) + diphosphate(3-) + AMP + Asn-tRNA(Asn) <-> L-asparagine zwitterion + ATP + tRNA(Asn)  (intracellular)
   Genes: GEI7407_3724

8. L-Isoleucine:tRNA(Ile) ligase (AMP-forming), EC 6.1.1.5
   H(+) + diphosphate(3-) + AMP + L-isoleucyl-tRNA(Ile) <-> L-isoleucine zwitterion + ATP + tRNA(Ile)  (intracellular)
   Genes: GEI7407_2864

9. L-Histidine:tRNA(His) ligase (AMP-forming), EC 6.1.1.21
   H(+) + diphosphate(3-) + AMP + L-histidyl-tRNA(His) <-> L-histidine zwitterion + ATP + tRNA(His)  (intracellular)
   Genes: GEI7407_0331

10. L-Phenylalanine:tRNA(Ala) ligase (AMP-forming), EC 6.1.1.20
   H(+) + diphosphate(3-) + AMP + L-phenylalanyl-tRNA(Phe) <-> ATP + tRNA(Phe) + L-phenylalanine  (intracellular)
   Genes: GEI7407_2291 or GEI7407_3613

11. L-Arginine:tRNA(Arg) ligase (AMP-forming), EC 6.1.1.19
   2 H(+) + diphosphate(3-) + AMP + Arg-tRNA(Arg) <-> ATP + L-argininium(1+) + tRNA(Arg)  (intracellular)
   Genes: GEI7407_0211

12. glycine:tRNA(Gly) ligase (AMP-forming), EC 6.1.1.14
   H(+) + diphosphate(3-) + AMP + glycyl-tRNA(Gly) <-> glycine + ATP + tRNA(Gly)  (intracellular)
   Genes: GEI7407_0353 or GEI7407_0613

13. L-Aspartate:tRNA(Asp) ligase (AMP-forming), EC 6.1.1.12, 6.1.1.23
   ATP + L-aspartate(1-) + tRNA(Asp) <-> diphosphate(3-) + AMP + L-aspartyl-tRNA(Asn)  (intracellular)
   Genes: GEI7407_0836

14. L-Serine:tRNA(Ser) ligase (AMP-forming), EC 6.1.1.11
   H(+) + diphosphate(3-) + AMP + L-seryl-tRNA(Ser) <-> ATP + L-serine + tRNA(Ser)  (intracellular)
   Genes: GEI7407_0865

15. L-serine:tRNASec ligase (AMP-forming), EC 6.1.1.11
   H(+) + ATP + L-serine + tRNA(Sec) <-> diphosphate(3-) + AMP + L-seryl-tRNA(Sec)  (intracellular)
   Genes: GEI7407_0865

16. L-Valine:tRNAVal ligase (AMP-forming), EC 6.1.1.9
   H(+) + diphosphate(3-) + AMP + L-valyl-tRNA(Val) <-> L-valine zwitterion + ATP + tRNA(Val)  (intracellular)
   Genes: GEI7407_1380

17. L-Alanine:tRNA(Ala) ligase (AMP-forming), EC 6.1.1.7
   H(+) + diphosphate(3-) + AMP + Ala-tRNA(Ala) <-> ATP + L-alanine zwitterion + tRNA(Ala)  (intracellular)
   Genes: GEI7407_1077

18. L-Lysine:tRNALys ligase (AMP-forming), EC 6.1.1.6
   H(+) + ATP + L-lysinium(1+) + MNXM95609 <-> diphosphate(3-) + AMP + L-lysyl-tRNA(Lys)  (intracellular)
   Genes: GEI7407_3640

19. L-Leucine:tRNA(Leu) ligase (AMP-forming), EC 6.1.1.4
   H(+) + diphosphate(3-) + AMP + Leu-tRNA(Leu) <-> L-leucine zwitterion + ATP + tRNA(Leu)  (intracellular)
   Genes: GEI7407_0169

20. L-Threonine:tRNA(Thr) ligase (AMP-forming), EC 6.1.1.3
   H(+) + diphosphate(3-) + AMP + L-threonyl-tRNA(Thr) <-> L-threonine zwitterion + ATP + tRNA(Thr)  (intracellular)
   Genes: GEI7407_0931

21. L-Tryptophan -tRNA(Trp) ligase (AMP-forming), EC 6.1.1.2
   H(+) + diphosphate(3-) + AMP + L-tryptophyl-tRNA(Trp) <-> ATP + tRNA(Trp) + L-tryptophan zwitterion  (intracellular)
   Genes: GEI7407_3008

22. L-Tyrosine:tRNA(Tyr) ligase (AMP-forming), EC 6.1.1.1
   H(+) + diphosphate(3-) + AMP + L-tyrosyl-tRNA(Tyr) <-> ATP + L-tyrosine zwitterion + tRNA(Tyr)  (intracellular)
   Genes: GEI7407_3718

23. L-proline:tRNA(Pro) ligase (AMP-forming), EC 6.1.1.15
   H(+) + diphosphate(3-) + AMP + L-prolyl-tRNA(Pro) <-> L-proline + ATP + tRNA(Pro)  (intracellular)
   Genes: GEI7407_0564

Genes: GEI7407_2487, GEI7407_0842, GEI7407_2864, GEI7407_3724, GEI7407_0331, GEI7407_2291, GEI7407_3613, GEI7407_0211, GEI7407_1544, GEI7407_0353, GEI7407_0613, GEI7407_0836, GEI7407_0865, GEI7407_0706, GEI7407_1380, GEI7407_1077, GEI7407_3640, GEI7407_0169, GEI7407_0931, GEI7407_3008, GEI7407_3718, GEI7407_0564, GEI7407_1292, GEI7407_3639, GEI7407_3797